SAG_AAA023D18_SEED_model (celawson87/reverseEcology): Valine, leucine and isoleucine degradation
Organism: an organism or community that the file does not name
7 reactions and 3 genes.
The model file names no subsystems; reactions are grouped by the subsystem or pathway that their identifiers have in BiGG, VMH, KEGG or MetaCyc, so a group may be only a fragment of its pathway.

reaction | equation | compartment | EC | gene rule | PMID
rxn02949_c0: (S)-3-Hydroxyisobutyryl-CoA hydro-lyase | Methacrylyl-CoA + H2O <=> (S)-3-Hydroxyisobutyryl-CoA | cytosol_0 | 4.2.1.17 | kb|g.236152.CDS.564 | -
rxn02933_c0: (2S,3S)-3-hydroxy-2-methylbutanoyl-CoA:NAD+ oxidoreductase | 2-methyl-3-hydroxy-butyryl-CoA + NAD <=> H+ + 2-Methylacetoacetyl-CoA + NADH | cytosol_0 | 1.1.1.35 | unknown gene and kb|g.236152.CDS.564 | -
rxn00676_c0: Propanoyl-CoA:acetyl-CoA C-acyltransferase | Propionyl-CoA + Acetyl-CoA <=> 2-Methylacetoacetyl-CoA + CoA | cytosol_0 | 2.3.1.16 | kb|g.236152.CDS.565 | -
rxn00806_c0: L-Leucine:2-oxoglutarate aminotransferase | 2-Oxoglutarate + L-Leucine <=> 4MOP + L-Glutamate | cytosol_0 | 2.6.1.6 | kb|g.236152.CDS.605 | -
rxn01575_c0: L-Isoleucine:2-oxoglutarate aminotransferase | 2-Oxoglutarate + L-Isoleucine <=> 3MOP + L-Glutamate | cytosol_0 | 2.6.1.42 | kb|g.236152.CDS.605 | -
rxn00903_c0: L-Valine:2-oxoglutarate aminotransferase | 2-Oxoglutarate + L-Valine <=> 3-Methyl-2-oxobutanoate + L-Glutamate | cytosol_0 | 2.6.1.6 | kb|g.236152.CDS.605 | -
rxn02934_c0: (2S,3S)-3-Hydroxy-2-methylbutanoyl-CoA hydro-liase | 2-methyl-3-hydroxy-butyryl-CoA <=> H2O + Tiglyl-CoA | cytosol_0 | 4.2.1.17 | kb|g.236152.CDS.564 | -

Genes: kb|g.236152.CDS.564, kb|g.236152.CDS.605, kb|g.236152.CDS.565